De Novo Triacylglycerol Biosynthesis TG(i-22:0/i-13:0/a-21:0) (SMP0042146, PW043050)

Organism: Homo sapiens
Category: Metabolic

Description
A triglyceride (TG, triacylglycerol, TAG, or triacylglyceride) is an ester derived from glycerol and three fatty acids. Triglycerides are the main constituents of body fat in humans and other animals, as well as vegetable fat. They are also present in the blood to enable the bidirectional transference of adipose fat and blood glucose from the liver, and are a major component of human skin oils. (Wikipedia) De novo biosynthesis of triglycerides is also known as the phosphatidic acid pathway, and it is mainly associated with the liver and adipose tissue. All membrane-localized enzymes are coloured dark green in the image. First, dihydroxyacetone phosphate (or glycerone phosphate) from glycolysis is used by the cytosolic enzyme glycerol-3-phosphate dehydrogenase [NAD(+)] to synthesize sn-glycerol 3-phosphate. Second, the mitochondrial outer membrane enzyme glycerol-3-phosphate acyltransferase esterifies an acyl-group to the sn-1 position of sn-glycerol 3-phosphate to form 1-acyl-sn-glycerol 3-phosphate (lysophosphatidic acid or LPA). The next three steps are localized to the endoplasmic reticulum membrane. The enzyme 1-acyl-sn-glycerol-3-phosphate acyltransferase converts LPA into phosphatidic acid (1,2-diacyl-sn-glycerol 3-phosphate) by esterifying an acyl-group to the sn-2 position of the glycerol backbone. Next, magnesium-dependent phosphatidate phosphatase catalyzes the conversion of phosphatidic acid into diacylglycerol. Last, the enzyme diacylglycerol O-acyltransferase synthesizes triacylglycerol from diacylglycerol and a fatty acyl-CoA.

Reactions
1. NADH + Dihydroxyacetone phosphate + Hydrogen Ion => NAD + Glycerol 3-phosphate; catalyst: Glycerol-3-phosphate dehydrogenase [NAD(+)], cytoplasmic (GPD1)
2. Isodocosanoyl-CoA + Glycerol 3-phosphate => Coenzyme A + LPA(i-22:0/0:0); catalyst: Glycerol-3-phosphate acyltransferase 1, mitochondrial (GPAM)
3. LPA(i-22:0/0:0) + Isotridecanoyl-CoA => Coenzyme A + PA(i-22:0/i-13:0); catalyst: 1-acyl-sn-glycerol-3-phosphate acyltransferase alpha (AGPAT1)
4. Water + PA(i-22:0/i-13:0) => DG(i-22:0/i-13:0/0:0) + Phosphate; catalyst: Phosphatidate phosphatase LPIN1 (LPIN1)
5. Anteisoheneicosanoyl-CoA + DG(i-22:0/i-13:0/0:0) => TG(i-22:0/i-13:0/a-21:0) + Coenzyme A; catalyst: Diacylglycerol O-acyltransferase 1 (DGAT1)

Linked pathways
Glycolysis via Dihydroxyacetone phosphate

Proteins
Glycerol-3-phosphate acyltransferase 1, mitochondrial (GPAM, Q9HCL2); Glycerol-3-phosphate dehydrogenase [NAD(+)], cytoplasmic (GPD1, P21695); 1-acyl-sn-glycerol-3-phosphate acyltransferase alpha (AGPAT1, Q99943); Diacylglycerol O-acyltransferase 1 (DGAT1, O75907); Phosphatidate phosphatase LPIN1 (LPIN1, Q14693)

Metabolites
Anteisoheneicosanoyl-CoA; Coenzyme A; DG(i-22:0/i-13:0/0:0); Dihydroxyacetone phosphate; Glycerol 3-phosphate; Hydrogen Ion; Isodocosanoyl-CoA; Isotridecanoyl-CoA; LPA(i-22:0/0:0); NAD; NADH; PA(i-22:0/i-13:0); Phosphate; TG(i-22:0/i-13:0/a-21:0); Water

References
PMID 18238778, PMID 21873652, PMID 16214399, PMID 8944226, PMID 24549054, PMID 7772607, PMID 14702039, PMID 17974005